heterolactic fermentation in an organism or community that the file does not name
Subsystem of DF (cumbof/muODE), a genome-scale metabolic model of an organism or community that the file does not name. It holds 81 reactions and 16 genes.

1. ATP:D-glucose 6-phosphotransferase (rxn00216_c0), EC 2.7.1.1, 2.7.1.2
   D-Glucose + ATP => H+ + ADP + D-glucose-6-phosphate  (cytosol)
   Genes: CP102279_1_1809

2. D-glucose-6-phosphate aldose-ketose-isomerase (rxn00558_c0), EC 5.3.1.9
   D-glucose-6-phosphate <=> D-fructose-6-phosphate  (cytosol)
   Genes: CP102279_1_2838

3. beta-D-Glucose 6-phosphate ketol-isomerase (rxn02380_c0), EC 5.3.1.9
   beta-D-Glucose 6-phosphate <=> D-fructose-6-phosphate  (cytosol)
   Genes: CP102279_1_2838

4. alpha-D-Glucose 6-phosphate ketol-isomerase (rxn01977_c0), EC 5.3.1.9
   D-glucose-6-phosphate <=> beta-D-Glucose 6-phosphate  (cytosol)
   Genes: CP102279_1_2838

5. 2-phospho-D-glycerate hydro-lyase (phosphoenolpyruvate-forming) (rxn00459_c0), EC 4.2.1.11
   2-Phospho-D-glycerate <=> H2O + Phosphoenolpyruvate  (cytosol)
   Genes: CP102279_1_2245

6. ATP:pyruvate 2-O-phosphotransferase (rxn00148_c0), EC 2.7.1.40
   H+ + ADP + Phosphoenolpyruvate => Pyruvate + ATP  (cytosol)
   Genes: CP102279_1_1563

7. (S)-Lactate:NAD+ oxidoreductase (rxn00499_c0), EC 1.1.1.27
   NAD + L-Lactate <=> H+ + Pyruvate + NADH  (cytosol)
   Genes: CP102279_1_1036

8. GTP:pyruvate 2-O-phosphotransferase (rxn00304_c0), EC 2.7.1.40
   H+ + Phosphoenolpyruvate + GDP => Pyruvate + GTP  (cytosol)
   Genes: CP102279_1_1563

9. CTP:pyruvate 2-O-phosphotransferase (rxn00411_c0), EC 2.7.1.40
   H+ + Phosphoenolpyruvate + CDP => Pyruvate + CTP  (cytosol)
   Genes: CP102279_1_1563

10. UTP:pyruvate 2-O-phosphotransferase (rxn00460_c0), EC 2.7.1.40
   H+ + UDP + Phosphoenolpyruvate => Pyruvate + UTP  (cytosol)
   Genes: CP102279_1_1563

11. ITP:pyruvate 2-O-phosphotransferase (rxn00517_c0), EC 2.7.1.40
   H+ + Phosphoenolpyruvate + IDP => Pyruvate + ITP  (cytosol)
   Genes: CP102279_1_1563

12. ITP:D-glucose 6-phosphotransferase (rxn00518_c0), EC 2.7.1.1, 2.7.1.2
   D-Glucose + ITP => H+ + D-glucose-6-phosphate + IDP  (cytosol)
   Genes: CP102279_1_1809

13. ITP:D-fructose 6-phosphotransferase (rxn00635_c0), EC 2.7.1.1, 2.7.1.2
   ITP + D-Fructose => H+ + IDP + D-fructose-6-phosphate  (cytosol)
   Genes: CP102279_1_1809

14. ITP:D-mannose 6-phosphotransferase (rxn00976_c0), EC 2.7.1.1, 2.7.1.2
   ITP + D-Mannose => H+ + IDP + D-mannose-6-phosphate  (cytosol)
   Genes: CP102279_1_1809

15. ITP:D-glucosamine 6-phosphotransferase (rxn01442_c0), EC 2.7.1.1, 2.7.1.2
   ITP + GLUM => H+ + IDP + D-Glucosamine phosphate  (cytosol)
   Genes: CP102279_1_1809

16. ITP:D-hexose 6-phosphotransferase (rxn02043_c0), EC 2.7.1.1, 2.7.1.2
   ITP + D-Hexose => IDP + D-Hexose 6-phosphate  (cytosol)
   Genes: CP102279_1_1809

17. ITP:D-hexose 6-phosphotransferase (rxn02059_c0), EC 2.7.1.1, 2.7.1.2
   ITP + Sorbitol => H+ + IDP + Sorbitol 6-phosphate  (cytosol)
   Genes: CP102279_1_1809

18. ITP:D-glucose 6-phosphotransferase (rxn15058_c0), EC 2.7.1.1, 2.7.1.2
   ITP + ALPHA-D-GLUCOSE => H+ + IDP + 6-O-phosphonato-alpha-D-glucopyranose  (cytosol)
   Genes: CP102279_1_1809

19. alpha-D-Glucose 6-phosphate ketol-isomerase (rxn15364_c0), EC 5.3.1.9
   6-O-phosphonato-alpha-D-glucopyranose <=> 6-O-phosphonato-beta-D-fructofuranose  (cytosol)
   Genes: CP102279_1_2838

20. ITP:D-glucose 6-phosphotransferase (rxn15059_c0), EC 2.7.1.1, 2.7.1.2
   ITP + beta-D-Glucose => H+ + IDP + beta-D-Glucose 6-phosphate  (cytosol)
   Genes: CP102279_1_1809

21. ITP:D-fructose 6-phosphotransferase (rxn15084_c0), EC 2.7.1.1, 2.7.1.2
   ITP + D-Fructose => H+ + IDP + 6-O-phosphonato-beta-D-fructofuranose  (cytosol)
   Genes: CP102279_1_1809

22. ITP:D-mannose 6-phosphotransferase (rxn15175_c0), EC 2.7.1.1, 2.7.1.2
   ITP + ALPHA-D-MANNOSE => H+ + IDP + D-mannose-6-phosphate  (cytosol)
   Genes: CP102279_1_1809

23. ITP:D-mannose 6-phosphotransferase (rxn15176_c0), EC 2.7.1.1, 2.7.1.2
   ITP + beta-D-Mannose => H+ + IDP + D-mannose-6-phosphate  (cytosol)
   Genes: CP102279_1_1809

24. ITP:D-glucosamine 6-phosphotransferase (rxn15287_c0), EC 2.7.1.1, 2.7.1.2
   ITP + beta-D-Glucosamine => H+ + IDP + D-Glucosamine phosphate  (cytosol)
   Genes: CP102279_1_1809

25. dATP:pyruvate 2-O-phosphotransferase (rxn00840_c0), EC 2.7.1.40
   H+ + Phosphoenolpyruvate + dADP => Pyruvate + dATP  (cytosol)
   Genes: CP102279_1_1563

26. dATP:D-glucose 6-phosphotransferase (rxn00841_c0), EC 2.7.1.1, 2.7.1.2
   D-Glucose + dATP => H+ + D-glucose-6-phosphate + dADP  (cytosol)
   Genes: CP102279_1_1809

27. dATP:D-fructose 6-phosphotransferase (rxn00842_c0), EC 2.7.1.1, 2.7.1.2
   D-Fructose + dATP => H+ + D-fructose-6-phosphate + dADP  (cytosol)
   Genes: CP102279_1_1809

28. dATP:D-mannose 6-phosphotransferase (rxn00978_c0), EC 2.7.1.1, 2.7.1.2
   dATP + D-Mannose => H+ + dADP + D-mannose-6-phosphate  (cytosol)
   Genes: CP102279_1_1809

29. dATP:D-glucosamine 6-phosphotransferase (rxn01443_c0), EC 2.7.1.1, 2.7.1.2
   dATP + GLUM => H+ + D-Glucosamine phosphate + dADP  (cytosol)
   Genes: CP102279_1_1809

30. dATP:D-hexose 6-phosphotransferase (rxn02044_c0), EC 2.7.1.1, 2.7.1.2
   dATP + D-Hexose => dADP + D-Hexose 6-phosphate  (cytosol)
   Genes: CP102279_1_1809

31. dATP:D-hexose 6-phosphotransferase (rxn02060_c0), EC 2.7.1.1, 2.7.1.2
   dATP + Sorbitol => H+ + dADP + Sorbitol 6-phosphate  (cytosol)
   Genes: CP102279_1_1809

32. dATP:D-glucose 6-phosphotransferase (rxn15148_c0), EC 2.7.1.1, 2.7.1.2
   dATP + ALPHA-D-GLUCOSE => H+ + dADP + 6-O-phosphonato-alpha-D-glucopyranose  (cytosol)
   Genes: CP102279_1_1809

33. dATP:D-glucose 6-phosphotransferase (rxn15149_c0), EC 2.7.1.1, 2.7.1.2
   dATP + beta-D-Glucose => H+ + dADP + beta-D-Glucose 6-phosphate  (cytosol)
   Genes: CP102279_1_1809

34. dATP:D-fructose 6-phosphotransferase (rxn15150_c0), EC 2.7.1.1, 2.7.1.2
   D-Fructose + dATP => H+ + dADP + 6-O-phosphonato-beta-D-fructofuranose  (cytosol)
   Genes: CP102279_1_1809

35. dATP:D-mannose 6-phosphotransferase (rxn15180_c0), EC 2.7.1.1, 2.7.1.2
   dATP + ALPHA-D-MANNOSE => H+ + dADP + D-mannose-6-phosphate  (cytosol)
   Genes: CP102279_1_1809

36. dATP:D-mannose 6-phosphotransferase (rxn15181_c0), EC 2.7.1.1, 2.7.1.2
   dATP + beta-D-Mannose => H+ + dADP + D-mannose-6-phosphate  (cytosol)
   Genes: CP102279_1_1809

37. dATP:D-glucosamine 6-phosphotransferase (rxn15288_c0), EC 2.7.1.1, 2.7.1.2
   dATP + beta-D-Glucosamine => H+ + D-Glucosamine phosphate + dADP  (cytosol)
   Genes: CP102279_1_1809

38. dGTP:pyruvate 2-O-phosphotransferase (rxn01354_c0), EC 2.7.1.40
   H+ + Phosphoenolpyruvate + dGDP => Pyruvate + dGTP  (cytosol)
   Genes: CP102279_1_1563

39. NTP:pyruvate O2-phosphotransferase (rxn01667_c0), EC 2.7.1.40
   H+ + Phosphoenolpyruvate + NDP => Pyruvate + NTP  (cytosol)
   Genes: CP102279_1_1563

40. Ethanol:NAD+ oxidoreductase (rxn00543_c0), EC 1.1.1.1
   NAD + Ethanol <=> H+ + NADH + Acetaldehyde  (cytosol)
   Genes: CP102279_1_1217 or CP102279_1_1514 or CP102279_1_366

41. acetaldehyde:NAD+ oxidoreductase (CoA-acetylating) (rxn00171_c0), EC 1.2.1.10
   NAD + CoA + Acetaldehyde <=> H+ + NADH + Acetyl-CoA  (cytosol)
   Genes: CP102279_1_366

42. acetyl-CoA:phosphate acetyltransferase (rxn00173_c0), EC 2.3.1.8
   Phosphate + Acetyl-CoA <=> CoA + Acetylphosphate  (cytosol)
   Genes: CP102279_1_1539

43. ATP:D-fructose 6-phosphotransferase (rxn00547_c0), EC 2.7.1.1, 2.7.1.2
   ATP + D-Fructose => H+ + ADP + D-fructose-6-phosphate  (cytosol)
   Genes: CP102279_1_1809

44. Glycerol:NAD+ oxidoreductase (rxn00763_c0), EC 1.1.1.1
   NAD + Glycerol <=> H+ + NADH + D-Glyceraldehyde  (cytosol)
   Genes: CP102279_1_1217 or CP102279_1_1285 or CP102279_1_1514 or CP102279_1_366 or CP102279_1_879

45. D-Glyceraldehyde-3-phosphate:NAD+ oxidoreductase(phosphorylating) (rxn00781_c0), EC 1.2.1.12
   Phosphate + NAD + Glyceraldehyde3-phosphate <=> H+ + NADH + 1,3-Bisphospho-D-glycerate  (cytosol)
   Genes: CP102279_1_1190 or CP102279_1_1572

46. ATP:3-phospho-D-glycerate 1-phosphotransferase (rxn01100_c0), EC 2.7.2.3
   ATP + 3-Phosphoglycerate <=> ADP + 1,3-Bisphospho-D-glycerate  (cytosol)
   Genes: CP102279_1_1571

47. 3-phospho-D-glycerate 1,2-phosphomutase (rxn01216_c0), EC 5.4.2.11
   H+ + 1,3-Bisphospho-D-glycerate => DPG  (cytosol)

48. 2,3-bisphospho-D-glycerate 2-phosphohydrolase (rxn01104_c0), EC 5.4.2.11
   H2O + DPG => Phosphate + 2 H+ + 3-Phosphoglycerate  (cytosol)

49. 2-Phospho-D-glycerate 2,3-phosphomutase (rxn01106_c0), EC 5.4.2.12
   2-Phospho-D-glycerate <=> 3-Phosphoglycerate  (cytosol)
   Genes: CP102279_1_1568

50. butanal:NAD+ oxidoreductase (CoA-acylating) (rxn00869_c0), EC 1.2.1.57
   NAD + CoA + Butanal <=> H+ + NADH + Butyryl-CoA  (cytosol)
   Genes: CP102279_1_366

51. ATP:D-mannose 6-phosphotransferase (rxn00975_c0), EC 2.7.1.1, 2.7.1.2
   ATP + D-Mannose => H+ + ADP + D-mannose-6-phosphate  (cytosol)
   Genes: CP102279_1_1809

52. D-Ribulose-5-phosphate 3-epimerase (rxn01116_c0), EC 5.1.3.1
   D-Ribulose5-phosphate <=> D-Xylulose5-phosphate  (cytosol)
   Genes: CP102279_1_2138

53. ATP:beta-D-glucose 6-phosphotransferase (rxn01169_c0), EC 2.7.1.1, 2.7.1.2
   ATP + beta-D-Glucose => H+ + ADP + beta-D-Glucose 6-phosphate  (cytosol)
   Genes: CP102279_1_1809

54. ATP:D-glucosamine 6-phosphotransferase (rxn01439_c0), EC 2.7.1.1, 2.7.1.2
   ATP + GLUM => H+ + ADP + D-Glucosamine phosphate  (cytosol)
   Genes: CP102279_1_1809

55. Retinol:NAD+ oxidoreductase (rxn01530_c0), EC 1.1.1.1
   NAD + Retinol <=> H+ + NADH + Retinal  (cytosol)
   Genes: CP102279_1_1217 or CP102279_1_1514 or CP102279_1_366

56. (R)-Mevalonate:NAD+ oxidoreductase (rxn01608_c0), EC 1.1.1.1
   NADH + Mevaldate => NAD + Mevalonic acid  (cytosol)
   Genes: CP102279_1_1217 or CP102279_1_1514 or CP102279_1_366

57. Propane-1,3-diol:NAD+ 1-oxidoreductase (rxn01710_c0), EC 1.1.1.1
   H+ + NADH + Propanal <=> NAD + Optal  (cytosol)
   Genes: CP102279_1_1217 or CP102279_1_1514 or CP102279_1_366

58. Phenylethylalcohol:NAD+ oxidoreductase (rxn01902_c0), EC 1.1.1.1
   NAD + 2-phenylethanol <=> H+ + NADH + alpha-Tolualdehyde  (cytosol)
   Genes: CP102279_1_1217 or CP102279_1_1514 or CP102279_1_366

59. ATP:D-hexose 6-phosphotransferase (rxn02042_c0), EC 2.7.1.1, 2.7.1.2
   ATP + D-Hexose => ADP + D-Hexose 6-phosphate  (cytosol)
   Genes: CP102279_1_1809

60. ATP:D-hexose 6-phosphotransferase (rxn02057_c0), EC 2.7.1.1, 2.7.1.2
   ATP + Sorbitol => H+ + ADP + Sorbitol 6-phosphate  (cytosol)
   Genes: CP102279_1_1809

61. 3-Mercaptolactate:NAD+ oxidoreductase (rxn02228_c0), EC 1.1.1.27
   NAD + 3-Mercaptolactate <=> H+ + NADH + Mercaptopyruvate  (cytosol)
   Genes: CP102279_1_1036

62. 3-Phospho-D-erythronate hydro-lyase (rxn02936_c0), EC 4.2.1.11
   3-Phospho-D-erythronate <=> H2O + Phosphoenol-4-deoxy-3-tetrulosonate  (cytosol)
   Genes: CP102279_1_2245

63. 4-Hydroxyphenylethanol:NAD+ oxidoreductase (rxn02996_c0), EC 1.1.1.1
   NAD + Tyrosol <=> H+ + NADH + 4-Hydroxyphenylacetaldehyde  (cytosol)
   Genes: CP102279_1_1217 or CP102279_1_1514 or CP102279_1_366

64. rxn03282 (rxn03282_c0), EC 1.1.1.1
   NAD + 5beta-Cholestane-3alpha,7alpha,26-triol <=> H+ + NADH + 3alpha,7alpha-Dihydroxy-5beta-cholestan-26-al  (cytosol)
   Genes: CP102279_1_1217 or CP102279_1_1514 or CP102279_1_366

65. 3,4-Dihydroxyphenylethyleneglycol:NAD+ oxidoreductase (rxn03333_c0), EC 1.1.1.1
   NAD + 3,4-Dihydroxyphenylethyleneglycol <=> H+ + NADH + 3,4-Dihydroxymandelaldehyde  (cytosol)
   Genes: CP102279_1_1217 or CP102279_1_1514 or CP102279_1_366

66. 3-Methylbutanol:NAD(P) oxidoreductase (rxn03955_c0), EC 1.1.1.1
   NAD + Isoamyl alcohol <=> H+ + NADH + 3-Methylbutanal  (cytosol)
   Genes: CP102279_1_1217 or CP102279_1_1514 or CP102279_1_366

67. 1-hydroxymethylnaphthalene:NAD+ oxidoreductase (rxn04726_c0), EC 1.1.1.1
   NAD + 1-Naphthalenemethanol <=> H+ + NADH + 1-Naphthaldehyde  (cytosol)
   Genes: CP102279_1_1217 or CP102279_1_1514 or CP102279_1_366

68. (2-naphthyl)methanol:NAD+ oxidoreductase (rxn04736_c0), EC 1.1.1.1
   NAD + (2-Naphthyl)methanol <=> H+ + NADH + 2-Naphthaldehyde  (cytosol)
   Genes: CP102279_1_1217 or CP102279_1_1514 or CP102279_1_366

69. Trichloroethanol:NAD+ oxidoreductase (rxn04908_c0), EC 1.1.1.1
   H+ + NADH + Chloral hydrate => H2O + NAD + Trichloroethanol  (cytosol)
   Genes: CP102279_1_1217 or CP102279_1_1514 or CP102279_1_366

70. alcophosphamide:NAD+ oxidoreductase (rxn11809_c0), EC 1.1.1.1
   H+ + NADH + Aldophosphamide <=> NAD + Alcophosphamide  (cytosol)
   Genes: CP102279_1_1217 or CP102279_1_1514 or CP102279_1_366

71. 2-phenyl-1,3-propanediol monocarbamate:NAD+ oxidoreductase (rxn11834_c0), EC 1.1.1.1
   NAD + 2-Phenyl-1,3-propanediol monocarbamate <=> H+ + NADH + 3-Carbamoyl-2-phenylpropionaldehyde  (cytosol)
   Genes: CP102279_1_1217 or CP102279_1_1514 or CP102279_1_366

72. 4-hydroxy-5-phenyltetrahydro-1,3-oxazin-2-one:NAD+ oxidoreductase (rxn11838_c0), EC 1.1.1.1
   NAD + 4-Hydroxy-5-phenyltetrahydro-1,3-oxazin-2-one <=> H+ + NADH + 5-Phenyl-1,3-oxazinane-2,4-dione  (cytosol)
   Genes: CP102279_1_1217 or CP102279_1_1514 or CP102279_1_366

73. trans-3-Chloro-2-propene-1-ol:NAD+ oxidoreductase (rxn14054_c0), EC 1.1.1.1
   NAD + trans-3-Chloro-2-propene-1-ol <=> H+ + NADH + 3-Chloroallyl aldehyde  (cytosol)
   Genes: CP102279_1_1217 or CP102279_1_1514 or CP102279_1_366

74. cis-3-Chloro-2-propene-1-ol:NAD+ oxidoreductase (rxn14089_c0), EC 1.1.1.1
   NAD + cis-3-Chloro-2-propene-1-ol <=> H+ + NADH + cis-3-Chloroallyl aldehyde  (cytosol)
   Genes: CP102279_1_1217 or CP102279_1_1514 or CP102279_1_366

75. ATP:D-fructose 6-phosphotransferase (rxn15081_c0), EC 2.7.1.1, 2.7.1.2
   ATP + D-Fructose => H+ + ADP + 6-O-phosphonato-beta-D-fructofuranose  (cytosol)
   Genes: CP102279_1_1809

76. ATP:D-mannose 6-phosphotransferase (rxn15173_c0), EC 2.7.1.1, 2.7.1.2
   ATP + ALPHA-D-MANNOSE => H+ + ADP + D-mannose-6-phosphate  (cytosol)
   Genes: CP102279_1_1809

77. ATP:D-mannose 6-phosphotransferase (rxn15174_c0), EC 2.7.1.1, 2.7.1.2
   ATP + beta-D-Mannose => H+ + ADP + D-mannose-6-phosphate  (cytosol)
   Genes: CP102279_1_1809

78. ATP:alpha-D-glucose 6-phosphotransferase (rxn15249_c0), EC 2.7.1.1, 2.7.1.2
   ATP + ALPHA-D-GLUCOSE => H+ + ADP + 6-O-phosphonato-alpha-D-glucopyranose  (cytosol)
   Genes: CP102279_1_1809

79. ATP:D-glucosamine 6-phosphotransferase (rxn15284_c0), EC 2.7.1.1, 2.7.1.2
   ATP + beta-D-Glucosamine => H+ + ADP + D-Glucosamine phosphate  (cytosol)
   Genes: CP102279_1_1809

80. ATP:D-fructose 6-phosphotransferase (rxn15435_c0), EC 2.7.1.1, 2.7.1.2
   ATP + FRUCTOSE => H+ + ADP + 6-O-phosphonato-beta-D-fructofuranose  (cytosol)
   Genes: CP102279_1_1809

81. Ribulose Phosphate 3 Epimerase (rxn33862_c0), EC 5.1.3.1
   L-ribulose-5-phosphate <=> L-Xylulose 5-phosphate  (cytosol)
   Genes: CP102279_1_2138

Genes: CP102279_1_1563, CP102279_1_366, CP102279_1_1539, CP102279_1_1809, CP102279_1_2245, CP102279_1_1036, CP102279_1_1217, CP102279_1_1514, CP102279_1_2838, CP102279_1_1285, CP102279_1_879, CP102279_1_1190, CP102279_1_1572, CP102279_1_1571, CP102279_1_1568, CP102279_1_2138